One subsystem of Path2Models BMID000000141304, a genome-scale metabolic model of Escherichia coli (strain K12 / DH10B): 1 reaction and 1 gene.
The model assigns no subsystems; reactions are grouped by the KEGG pathway of their KEGG reaction, so a group may be only a fragment of its pathway. Arrows are two-way because the pipeline did not curate directions.

reaction | equation | compartment | EC | gene rule | PMID
Phosphatidylcholine 2-acylhydrolase | linoleate + 1-acylglycerophosphocholine ⇌ a 1,2-diacyl-sn-glycero-3-phosphocholine + H2O | intracellular | 3.1.1.4 | ECDH10B_4012 | -

Subsystem: Linoleic acid metabolism